# Metabolic pathways - Psychrobacter cryohalolentis (part 1 of 7)
KEGG pathway pcr01100
Organism: Psychrobacter cryohalolentis (Prokaryotes > Bacteria > other Gammaproteobacteria > Psychrobacter)
Derived from the reference map by orthology, which does not show that the pathway is active here.
Class: Pathway map

[Fatty acid biosynthesis, elongation (module M00083, complete in this genome)]
(1) Acetyl-[acyl-carrier protein] + Malonyl-[acyl-carrier protein] <=> Acetoacetyl-[acp]. Acetyl-[acyl-carrier protein] + Malonyl-[acyl-carrier protein] <=> Acetoacetyl-[acp] + CO2 + Acyl-carrier protein (R04355, EC 2.3.1.179, 2.3.1.41). Catalysed by 3-oxoacyl-[acyl-carrier-protein] synthase I: Pcryo_2189; 3-oxoacyl-[acyl-carrier-protein] synthase II: Pcryo_2271.
(2) Acetoacetyl-[acp] <=> (3R)-3-Hydroxybutanoyl-[acyl-carrier protein]. (3R)-3-Hydroxybutanoyl-[acyl-carrier protein] + NADP+ <=> Acetoacetyl-[acp] + NADPH + H+ (R04533, EC 1.1.1.100). Catalysed by 3-oxoacyl-[acyl-carrier protein] reductase: Pcryo_0516, Pcryo_1069, Pcryo_2161.
(3) (3R)-3-Hydroxybutanoyl-[acyl-carrier protein] <=> But-2-enoyl-[acyl-carrier protein]. (3R)-3-Hydroxybutanoyl-[acyl-carrier protein] <=> But-2-enoyl-[acyl-carrier protein] + H2O (R04428, EC 4.2.1.59). Catalysed by 3-hydroxyacyl-[acyl-carrier-protein] dehydratase: Pcryo_1706.
(4) But-2-enoyl-[acyl-carrier protein] <=> Butyryl-[acp]. Butyryl-[acp] + NAD+ <=> But-2-enoyl-[acyl-carrier protein] + NADH + H+ (R04429, EC 1.3.1.9). Catalysed by enoyl-[acyl-carrier protein] reductase I: Pcryo_1424. Alternatively: Butyryl-[acp] + NADP+ <=> But-2-enoyl-[acyl-carrier protein] + NADPH + H+ (R04430, EC 1.3.1.10). Catalysed by enoyl-[acyl-carrier protein] reductase I: Pcryo_1424.
(5) Butyryl-[acp] + Malonyl-[acyl-carrier protein] <=> 3-Oxohexanoyl-[acp]. Butyryl-[acp] + Malonyl-[acyl-carrier protein] <=> 3-Oxohexanoyl-[acp] + CO2 + Acyl-carrier protein (R04952, EC 2.3.1.179, 2.3.1.41). Catalysed by 3-oxoacyl-[acyl-carrier-protein] synthase I: Pcryo_2189; 3-oxoacyl-[acyl-carrier-protein] synthase II: Pcryo_2271.
(6) 3-Oxohexanoyl-[acp] <=> (3R)-3-Hydroxyhexanoyl-[acyl-carrier protein]. (3R)-3-Hydroxyhexanoyl-[acyl-carrier protein] + NADP+ <=> 3-Oxohexanoyl-[acp] + NADPH + H+ (R04953, EC 1.1.1.100). Catalysed by 3-oxoacyl-[acyl-carrier protein] reductase: Pcryo_0516, Pcryo_1069, Pcryo_2161.
(7) (3R)-3-Hydroxyhexanoyl-[acyl-carrier protein] <=> trans-Hex-2-enoyl-[acp]. (3R)-3-Hydroxyhexanoyl-[acyl-carrier protein] <=> trans-Hex-2-enoyl-[acp] + H2O (R04954, EC 4.2.1.59). Catalysed by 3-hydroxyacyl-[acyl-carrier-protein] dehydratase: Pcryo_1706.
(8) trans-Hex-2-enoyl-[acp] <=> Hexanoyl-[acp]. Hexanoyl-[acp] + NAD+ <=> trans-Hex-2-enoyl-[acp] + NADH + H+ (R04955, EC 1.3.1.9). Catalysed by enoyl-[acyl-carrier protein] reductase I: Pcryo_1424. Alternatively: Hexanoyl-[acp] + NADP+ <=> trans-Hex-2-enoyl-[acp] + NADPH + H+ (R04956, EC 1.3.1.10). Catalysed by enoyl-[acyl-carrier protein] reductase I: Pcryo_1424.
(9) Hexanoyl-[acp] + Malonyl-[acyl-carrier protein] <=> 3-Oxooctanoyl-[acp]. Hexanoyl-[acp] + Malonyl-[acyl-carrier protein] <=> 3-Oxooctanoyl-[acp] + CO2 + Acyl-carrier protein (R04957, EC 2.3.1.179, 2.3.1.41). Catalysed by 3-oxoacyl-[acyl-carrier-protein] synthase I: Pcryo_2189; 3-oxoacyl-[acyl-carrier-protein] synthase II: Pcryo_2271.
(10) 3-Oxooctanoyl-[acp] <=> (3R)-3-Hydroxyoctanoyl-[acyl-carrier protein]. (3R)-3-Hydroxyoctanoyl-[acyl-carrier protein] + NADP+ <=> 3-Oxooctanoyl-[acp] + NADPH + H+ (R04536, EC 1.1.1.100). Catalysed by 3-oxoacyl-[acyl-carrier protein] reductase: Pcryo_0516, Pcryo_1069, Pcryo_2161.
(11) (3R)-3-Hydroxyoctanoyl-[acyl-carrier protein] <=> trans-Oct-2-enoyl-[acp]. (3R)-3-Hydroxyoctanoyl-[acyl-carrier protein] <=> trans-Oct-2-enoyl-[acp] + H2O (R04537, EC 4.2.1.59). Catalysed by 3-hydroxyacyl-[acyl-carrier-protein] dehydratase: Pcryo_1706.
(12) trans-Oct-2-enoyl-[acp] <=> Octanoyl-[acp]. Octanoyl-[acp] + NAD+ <=> trans-Oct-2-enoyl-[acp] + NADH + H+ (R04958, EC 1.3.1.9). Catalysed by enoyl-[acyl-carrier protein] reductase I: Pcryo_1424. Alternatively: Octanoyl-[acp] + NADP+ <=> trans-Oct-2-enoyl-[acp] + NADPH + H+ (R04959, EC 1.3.1.10). Catalysed by enoyl-[acyl-carrier protein] reductase I: Pcryo_1424.
(13) Octanoyl-[acp] + Malonyl-[acyl-carrier protein] <=> 3-Oxodecanoyl-[acp]. Octanoyl-[acp] + Malonyl-[acyl-carrier protein] <=> 3-Oxodecanoyl-[acp] + CO2 + Acyl-carrier protein (R04960, EC 2.3.1.179, 2.3.1.41). Catalysed by 3-oxoacyl-[acyl-carrier-protein] synthase I: Pcryo_2189; 3-oxoacyl-[acyl-carrier-protein] synthase II: Pcryo_2271.
(14) 3-Oxodecanoyl-[acp] <=> (3R)-3-Hydroxydecanoyl-[acyl-carrier protein]. (3R)-3-Hydroxydecanoyl-[acyl-carrier protein] + NADP+ <=> 3-Oxodecanoyl-[acp] + NADPH (R04534, EC 1.1.1.100). Catalysed by 3-oxoacyl-[acyl-carrier protein] reductase: Pcryo_0516, Pcryo_1069, Pcryo_2161.
(15) (3R)-3-Hydroxydecanoyl-[acyl-carrier protein] <=> trans-Dec-2-enoyl-[acp]. (3R)-3-Hydroxydecanoyl-[acyl-carrier protein] <=> trans-Dec-2-enoyl-[acp] + H2O (R04535, EC 4.2.1.59). Catalysed by 3-hydroxyacyl-[acyl-carrier-protein] dehydratase: Pcryo_1706.
(16) trans-Dec-2-enoyl-[acp] <=> Decanoyl-[acp]. Decanoyl-[acp] + NAD+ <=> trans-Dec-2-enoyl-[acp] + NADH + H+ (R04961, EC 1.3.1.9). Catalysed by enoyl-[acyl-carrier protein] reductase I: Pcryo_1424. Alternatively: Decanoyl-[acp] + NADP+ <=> trans-Dec-2-enoyl-[acp] + NADPH + H+ (R04962, EC 1.3.1.10). Catalysed by enoyl-[acyl-carrier protein] reductase I: Pcryo_1424.
(17) Decanoyl-[acp] + Malonyl-[acyl-carrier protein] <=> 3-Oxododecanoyl-[acp]. Decanoyl-[acp] + Malonyl-[acyl-carrier protein] <=> 3-Oxododecanoyl-[acp] + CO2 + Acyl-carrier protein (R04963, EC 2.3.1.179, 2.3.1.41). Catalysed by 3-oxoacyl-[acyl-carrier-protein] synthase I: Pcryo_2189; 3-oxoacyl-[acyl-carrier-protein] synthase II: Pcryo_2271.
(18) 3-Oxododecanoyl-[acp] <=> (3R)-3-Hydroxydodecanoyl-[acyl-carrier protein]. (3R)-3-Hydroxydodecanoyl-[acyl-carrier protein] + NADP+ <=> 3-Oxododecanoyl-[acp] + NADPH + H+ (R04964, EC 1.1.1.100). Catalysed by 3-oxoacyl-[acyl-carrier protein] reductase: Pcryo_0516, Pcryo_1069, Pcryo_2161.
(19) (3R)-3-Hydroxydodecanoyl-[acyl-carrier protein] <=> trans-Dodec-2-enoyl-[acp]. (3R)-3-Hydroxydodecanoyl-[acyl-carrier protein] <=> trans-Dodec-2-enoyl-[acp] + H2O (R04965, EC 4.2.1.59). Catalysed by 3-hydroxyacyl-[acyl-carrier-protein] dehydratase: Pcryo_1706.
(20) trans-Dodec-2-enoyl-[acp] <=> Dodecanoyl-[acyl-carrier protein]. Dodecanoyl-[acyl-carrier protein] + NAD+ <=> trans-Dodec-2-enoyl-[acp] + NADH + H+ (R04724, EC 1.3.1.9). Catalysed by enoyl-[acyl-carrier protein] reductase I: Pcryo_1424. Alternatively: Dodecanoyl-[acyl-carrier protein] + NADP+ <=> trans-Dodec-2-enoyl-[acp] + NADPH + H+ (R04725, EC 1.3.1.10). Catalysed by enoyl-[acyl-carrier protein] reductase I: Pcryo_1424.
(21) Dodecanoyl-[acyl-carrier protein] + Malonyl-[acyl-carrier protein] <=> 3-Oxotetradecanoyl-[acp]. Dodecanoyl-[acyl-carrier protein] + Malonyl-[acyl-carrier protein] <=> 3-Oxotetradecanoyl-[acp] + CO2 + Acyl-carrier protein (R04726, EC 2.3.1.179, 2.3.1.41). Catalysed by 3-oxoacyl-[acyl-carrier-protein] synthase I: Pcryo_2189; 3-oxoacyl-[acyl-carrier-protein] synthase II: Pcryo_2271.
(22) 3-Oxotetradecanoyl-[acp] <=> (3R)-3-Hydroxytetradecanoyl-[acyl-carrier protein]. (3R)-3-Hydroxytetradecanoyl-[acyl-carrier protein] + NADP+ <=> 3-Oxotetradecanoyl-[acp] + NADPH + H+ (R04566, EC 1.1.1.100). Catalysed by 3-oxoacyl-[acyl-carrier protein] reductase: Pcryo_0516, Pcryo_1069, Pcryo_2161.
(23) (3R)-3-Hydroxytetradecanoyl-[acyl-carrier protein] <=> trans-Tetradec-2-enoyl-[acp]. (3R)-3-Hydroxytetradecanoyl-[acyl-carrier protein] <=> trans-Tetradec-2-enoyl-[acp] + H2O (R04568, EC 4.2.1.59). Catalysed by 3-hydroxyacyl-[acyl-carrier-protein] dehydratase: Pcryo_1706.
(24) trans-Tetradec-2-enoyl-[acp] <=> Tetradecanoyl-[acp]. Tetradecanoyl-[acp] + NAD+ <=> trans-Tetradec-2-enoyl-[acp] + NADH + H+ (R04966, EC 1.3.1.9). Catalysed by enoyl-[acyl-carrier protein] reductase I: Pcryo_1424. Alternatively: Tetradecanoyl-[acp] + NADP+ <=> trans-Tetradec-2-enoyl-[acp] + NADPH + H+ (R04967, EC 1.3.1.10). Catalysed by enoyl-[acyl-carrier protein] reductase I: Pcryo_1424.
(25) Tetradecanoyl-[acp] + Malonyl-[acyl-carrier protein] <=> 3-Oxohexadecanoyl-[acp]. Tetradecanoyl-[acp] + Malonyl-[acyl-carrier protein] <=> 3-Oxohexadecanoyl-[acp] + CO2 + Acyl-carrier protein (R04968, EC 2.3.1.179, 2.3.1.41). Catalysed by 3-oxoacyl-[acyl-carrier-protein] synthase I: Pcryo_2189; 3-oxoacyl-[acyl-carrier-protein] synthase II: Pcryo_2271.
(26) 3-Oxohexadecanoyl-[acp] <=> (3R)-3-Hydroxypalmitoyl-[acyl-carrier protein]. (3R)-3-Hydroxypalmitoyl-[acyl-carrier protein] + NADP+ <=> 3-Oxohexadecanoyl-[acp] + NADPH + H+ (R04543, EC 1.1.1.100). Catalysed by 3-oxoacyl-[acyl-carrier protein] reductase: Pcryo_0516, Pcryo_1069, Pcryo_2161.
(27) (3R)-3-Hydroxypalmitoyl-[acyl-carrier protein] <=> trans-Hexadec-2-enoyl-[acp]. (3R)-3-Hydroxypalmitoyl-[acyl-carrier protein] <=> trans-Hexadec-2-enoyl-[acp] + H2O (R04544, EC 4.2.1.59). Catalysed by 3-hydroxyacyl-[acyl-carrier-protein] dehydratase: Pcryo_1706.
(28) trans-Hexadec-2-enoyl-[acp] <=> Hexadecanoyl-[acp]. Hexadecanoyl-[acp] + NAD+ <=> trans-Hexadec-2-enoyl-[acp] + NADH + H+ (R04969, EC 1.3.1.9). Catalysed by enoyl-[acyl-carrier protein] reductase I: Pcryo_1424. Alternatively: Hexadecanoyl-[acp] + NADP+ <=> trans-Hexadec-2-enoyl-[acp] + NADPH + H+ (R04970, EC 1.3.1.10). Catalysed by enoyl-[acyl-carrier protein] reductase I: Pcryo_1424.

[beta-Oxidation (module M00087, complete in this genome)]
(1) Palmitoyl-CoA <=> trans-Hexadec-2-enoyl-CoA. Palmitoyl-CoA + FAD <=> trans-Hexadec-2-enoyl-CoA + FADH2 (R01279, EC 1.3.8.7, 1.3.99.-). Catalysed by acyl-CoA dehydrogenase: Pcryo_1185, Pcryo_1537; acyl-CoA dehydrogenase: Pcryo_2120.
(2) trans-Hexadec-2-enoyl-CoA <=> (S)-3-Hydroxyhexadecanoyl-CoA. (S)-3-Hydroxyhexadecanoyl-CoA <=> trans-Hexadec-2-enoyl-CoA + H2O (R04738, EC 4.2.1.17). Catalysed by enoyl-CoA hydratase: Pcryo_1234; 3-hydroxyacyl-CoA dehydrogenase / enoyl-CoA hydratase / 3-hydroxybutyryl-CoA epimerase: Pcryo_1539; 3-hydroxyacyl-CoA dehydrogenase / enoyl-CoA hydratase / 3-hydroxybutyryl-CoA epimerase / enoyl-CoA isomerase: Pcryo_2227.
(3) (S)-3-Hydroxyhexadecanoyl-CoA <=> 3-Oxopalmitoyl-CoA. (S)-3-Hydroxyhexadecanoyl-CoA + NAD+ <=> 3-Oxopalmitoyl-CoA + NADH + H+ (R04737, EC 1.1.1.35). Catalysed by 3-hydroxyacyl-CoA dehydrogenase / enoyl-CoA hydratase / 3-hydroxybutyryl-CoA epimerase: Pcryo_1539; 3-hydroxyacyl-CoA dehydrogenase / enoyl-CoA hydratase / 3-hydroxybutyryl-CoA epimerase / enoyl-CoA isomerase: Pcryo_2227.
(4) 3-Oxopalmitoyl-CoA <=> Tetradecanoyl-CoA + Acetyl-CoA. Tetradecanoyl-CoA + Acetyl-CoA <=> CoA + 3-Oxopalmitoyl-CoA (R03991, EC 2.3.1.16). Catalysed by acetyl-CoA acyltransferase: Pcryo_2226.
(5) Tetradecanoyl-CoA <=> trans-Tetradec-2-enoyl-CoA. Tetradecanoyl-CoA + FAD <=> trans-Tetradec-2-enoyl-CoA + FADH2 (R03990, EC 1.3.8.7, 1.3.99.-). Catalysed by acyl-CoA dehydrogenase: Pcryo_1185, Pcryo_1537; acyl-CoA dehydrogenase: Pcryo_2120.
(6) trans-Tetradec-2-enoyl-CoA <=> (S)-3-Hydroxytetradecanoyl-CoA. (S)-3-Hydroxytetradecanoyl-CoA <=> trans-Tetradec-2-enoyl-CoA + H2O (R04740, EC 4.2.1.17). Catalysed by enoyl-CoA hydratase: Pcryo_1234; 3-hydroxyacyl-CoA dehydrogenase / enoyl-CoA hydratase / 3-hydroxybutyryl-CoA epimerase: Pcryo_1539; 3-hydroxyacyl-CoA dehydrogenase / enoyl-CoA hydratase / 3-hydroxybutyryl-CoA epimerase / enoyl-CoA isomerase: Pcryo_2227.
(7) (S)-3-Hydroxytetradecanoyl-CoA <=> 3-Oxotetradecanoyl-CoA. (S)-3-Hydroxytetradecanoyl-CoA + NAD+ <=> 3-Oxotetradecanoyl-CoA + NADH (R04739, EC 1.1.1.35). Catalysed by 3-hydroxyacyl-CoA dehydrogenase / enoyl-CoA hydratase / 3-hydroxybutyryl-CoA epimerase: Pcryo_1539; 3-hydroxyacyl-CoA dehydrogenase / enoyl-CoA hydratase / 3-hydroxybutyryl-CoA epimerase / enoyl-CoA isomerase: Pcryo_2227.
(8) 3-Oxotetradecanoyl-CoA <=> Lauroyl-CoA + Acetyl-CoA. Lauroyl-CoA + Acetyl-CoA <=> CoA + 3-Oxotetradecanoyl-CoA (R03858, EC 2.3.1.16). Catalysed by acetyl-CoA acyltransferase: Pcryo_2226.
(9) Lauroyl-CoA <=> 2-trans-Dodecenoyl-CoA. Lauroyl-CoA + FAD <=> 2-trans-Dodecenoyl-CoA + FADH2 (R03857, EC 1.3.8.7, 1.3.99.-). Catalysed by acyl-CoA dehydrogenase: Pcryo_1185, Pcryo_1537; acyl-CoA dehydrogenase: Pcryo_2120.
(10) 2-trans-Dodecenoyl-CoA <=> (S)-3-Hydroxydodecanoyl-CoA. (S)-3-Hydroxydodecanoyl-CoA <=> 2-trans-Dodecenoyl-CoA + H2O (R04170, EC 4.2.1.17). Catalysed by enoyl-CoA hydratase: Pcryo_1234; 3-hydroxyacyl-CoA dehydrogenase / enoyl-CoA hydratase / 3-hydroxybutyryl-CoA epimerase: Pcryo_1539; 3-hydroxyacyl-CoA dehydrogenase / enoyl-CoA hydratase / 3-hydroxybutyryl-CoA epimerase / enoyl-CoA isomerase: Pcryo_2227.
(11) (S)-3-Hydroxydodecanoyl-CoA <=> 3-Oxododecanoyl-CoA. (S)-3-Hydroxydodecanoyl-CoA + NAD+ <=> 3-Oxododecanoyl-CoA + NADH + H+ (R04741, EC 1.1.1.35). Catalysed by 3-hydroxyacyl-CoA dehydrogenase / enoyl-CoA hydratase / 3-hydroxybutyryl-CoA epimerase: Pcryo_1539; 3-hydroxyacyl-CoA dehydrogenase / enoyl-CoA hydratase / 3-hydroxybutyryl-CoA epimerase / enoyl-CoA isomerase: Pcryo_2227.
(12) 3-Oxododecanoyl-CoA <=> Decanoyl-CoA + Acetyl-CoA. Decanoyl-CoA + Acetyl-CoA <=> CoA + 3-Oxododecanoyl-CoA (R04742, EC 2.3.1.16). Catalysed by acetyl-CoA acyltransferase: Pcryo_2226.
(13) Decanoyl-CoA <=> trans-Dec-2-enoyl-CoA. Decanoyl-CoA + FAD <=> trans-Dec-2-enoyl-CoA + FADH2 (R04754, EC 1.3.8.7, 1.3.99.-). Catalysed by acyl-CoA dehydrogenase: Pcryo_1185, Pcryo_1537; acyl-CoA dehydrogenase: Pcryo_2120.
(14) trans-Dec-2-enoyl-CoA <=> (S)-Hydroxydecanoyl-CoA. (S)-Hydroxydecanoyl-CoA <=> trans-Dec-2-enoyl-CoA + H2O (R04744, EC 4.2.1.17). Catalysed by enoyl-CoA hydratase: Pcryo_1234; 3-hydroxyacyl-CoA dehydrogenase / enoyl-CoA hydratase / 3-hydroxybutyryl-CoA epimerase: Pcryo_1539; 3-hydroxyacyl-CoA dehydrogenase / enoyl-CoA hydratase / 3-hydroxybutyryl-CoA epimerase / enoyl-CoA isomerase: Pcryo_2227.
(15) (S)-Hydroxydecanoyl-CoA <=> 3-Oxodecanoyl-CoA. Reaction R04743. No gene is listed for this step.
(16) 3-Oxodecanoyl-CoA <=> Octanoyl-CoA + Acetyl-CoA. Octanoyl-CoA + Acetyl-CoA <=> CoA + 3-Oxodecanoyl-CoA (R03778, EC 2.3.1.16). Catalysed by acetyl-CoA acyltransferase: Pcryo_2226.
(17) Octanoyl-CoA <=> trans-Oct-2-enoyl-CoA. Octanoyl-CoA + FAD <=> trans-Oct-2-enoyl-CoA + FADH2 (R03777, EC 1.3.8.7, 1.3.99.-). Catalysed by acyl-CoA dehydrogenase: Pcryo_1185, Pcryo_1537; acyl-CoA dehydrogenase: Pcryo_2120.
(18) trans-Oct-2-enoyl-CoA <=> (S)-3-Hydroxyoctanoyl-CoA. (S)-3-Hydroxyoctanoyl-CoA <=> trans-Oct-2-enoyl-CoA + H2O (R04746, EC 4.2.1.17). Catalysed by enoyl-CoA hydratase: Pcryo_1234; 3-hydroxyacyl-CoA dehydrogenase / enoyl-CoA hydratase / 3-hydroxybutyryl-CoA epimerase: Pcryo_1539; 3-hydroxyacyl-CoA dehydrogenase / enoyl-CoA hydratase / 3-hydroxybutyryl-CoA epimerase / enoyl-CoA isomerase: Pcryo_2227.
(19) (S)-3-Hydroxyoctanoyl-CoA <=> 3-Oxooctanoyl-CoA. (S)-3-Hydroxyoctanoyl-CoA + NAD+ <=> 3-Oxooctanoyl-CoA + NADH + H+ (R04745, EC 1.1.1.35). Catalysed by 3-hydroxyacyl-CoA dehydrogenase / enoyl-CoA hydratase / 3-hydroxybutyryl-CoA epimerase: Pcryo_1539; 3-hydroxyacyl-CoA dehydrogenase / enoyl-CoA hydratase / 3-hydroxybutyryl-CoA epimerase / enoyl-CoA isomerase: Pcryo_2227.
(20) 3-Oxooctanoyl-CoA <=> Hexanoyl-CoA + Acetyl-CoA. Hexanoyl-CoA + Acetyl-CoA <=> CoA + 3-Oxooctanoyl-CoA (R04747, EC 2.3.1.16). Catalysed by acetyl-CoA acyltransferase: Pcryo_2226.
(21) Hexanoyl-CoA <=> trans-Hex-2-enoyl-CoA. Hexanoyl-CoA + FAD <=> trans-Hex-2-enoyl-CoA + FADH2 (R04751, EC 1.3.8.7, 1.3.99.-). Catalysed by acyl-CoA dehydrogenase: Pcryo_1185, Pcryo_1537; acyl-CoA dehydrogenase: Pcryo_2120.
(22) trans-Hex-2-enoyl-CoA <=> (S)-Hydroxyhexanoyl-CoA. (S)-Hydroxyhexanoyl-CoA <=> trans-Hex-2-enoyl-CoA + H2O (R04749, EC 4.2.1.17). Catalysed by enoyl-CoA hydratase: Pcryo_1234; 3-hydroxyacyl-CoA dehydrogenase / enoyl-CoA hydratase / 3-hydroxybutyryl-CoA epimerase: Pcryo_1539; 3-hydroxyacyl-CoA dehydrogenase / enoyl-CoA hydratase / 3-hydroxybutyryl-CoA epimerase / enoyl-CoA isomerase: Pcryo_2227.
(23) (S)-Hydroxyhexanoyl-CoA <=> 3-Oxohexanoyl-CoA. (S)-Hydroxyhexanoyl-CoA + NAD+ <=> 3-Oxohexanoyl-CoA + NADH + H+ (R04748, EC 1.1.1.35). Catalysed by 3-hydroxyacyl-CoA dehydrogenase / enoyl-CoA hydratase / 3-hydroxybutyryl-CoA epimerase: Pcryo_1539; 3-hydroxyacyl-CoA dehydrogenase / enoyl-CoA hydratase / 3-hydroxybutyryl-CoA epimerase / enoyl-CoA isomerase: Pcryo_2227.
(24) 3-Oxohexanoyl-CoA <=> Butanoyl-CoA + Acetyl-CoA. Acetyl-CoA + Butanoyl-CoA <=> CoA + 3-Oxohexanoyl-CoA (R01177, EC 2.3.1.16, 2.3.1.9). Catalysed by acetyl-CoA C-acetyltransferase: Pcryo_0278, Pcryo_1068, Pcryo_1538; acetyl-CoA acyltransferase: Pcryo_2226.
(25) Butanoyl-CoA <=> Crotonoyl-CoA. Butanoyl-CoA + FAD <=> FADH2 + Crotonoyl-CoA (R01175, EC 1.3.8.7, 1.3.99.-). Catalysed by acyl-CoA dehydrogenase: Pcryo_1185, Pcryo_1537; acyl-CoA dehydrogenase: Pcryo_2120.
(26) Crotonoyl-CoA <=> (S)-3-Hydroxybutanoyl-CoA. (S)-3-Hydroxybutanoyl-CoA <=> Crotonoyl-CoA + H2O (R03026, EC 4.2.1.17). Catalysed by enoyl-CoA hydratase: Pcryo_1234; 3-hydroxyacyl-CoA dehydrogenase / enoyl-CoA hydratase / 3-hydroxybutyryl-CoA epimerase: Pcryo_1539; 3-hydroxyacyl-CoA dehydrogenase / enoyl-CoA hydratase / 3-hydroxybutyryl-CoA epimerase / enoyl-CoA isomerase: Pcryo_2227.
(27) (S)-3-Hydroxybutanoyl-CoA <=> Acetoacetyl-CoA. (S)-3-Hydroxybutanoyl-CoA + NAD+ <=> Acetoacetyl-CoA + NADH + H+ (R01975, EC 1.1.1.35). Catalysed by 3-hydroxyacyl-CoA dehydrogenase / enoyl-CoA hydratase / 3-hydroxybutyryl-CoA epimerase: Pcryo_1539; 3-hydroxyacyl-CoA dehydrogenase / enoyl-CoA hydratase / 3-hydroxybutyryl-CoA epimerase / enoyl-CoA isomerase: Pcryo_2227.
(28) Acetoacetyl-CoA <=> Acetyl-CoA. 2 Acetyl-CoA <=> CoA + Acetoacetyl-CoA (R00238, EC 2.3.1.16, 2.3.1.9). Catalysed by acetyl-CoA C-acetyltransferase: Pcryo_0278, Pcryo_1068, Pcryo_1538; acetyl-CoA acyltransferase: Pcryo_2226.

[Citrate cycle (TCA cycle, Krebs cycle) (module M00009, complete in this genome)]
(1) Acetyl-CoA + Oxaloacetate <=> Citrate. Citrate + CoA <=> Acetyl-CoA + H2O + Oxaloacetate (R00351, EC 2.3.3.1, 2.3.3.5). Catalysed by citrate synthase: Pcryo_0106; 2-methylcitrate synthase: Pcryo_1310.
(2) Citrate <=> Isocitrate. Citrate <=> cis-Aconitate + H2O (R01325, EC 4.2.1.3). Catalysed by aconitate hydratase: Pcryo_2384; aconitate hydratase 2 / 2-methylisocitrate dehydratase: Pcryo_0746. Then: Isocitrate <=> cis-Aconitate + H2O (R01900, EC 4.2.1.3). Catalysed by aconitate hydratase: Pcryo_2384; aconitate hydratase 2 / 2-methylisocitrate dehydratase: Pcryo_0746. Alternatively: Citrate <=> Isocitrate (R01324, EC 4.2.1.3). Catalysed by aconitate hydratase: Pcryo_2384; aconitate hydratase 2 / 2-methylisocitrate dehydratase: Pcryo_0746.
(3) Isocitrate <=> 2-Oxoglutarate. Isocitrate + NADP+ <=> Oxalosuccinate + NADPH + H+ (R01899, EC 1.1.1.42). Catalysed by isocitrate dehydrogenase: Pcryo_0314, Pcryo_0315. Then: Oxalosuccinate <=> 2-Oxoglutarate + CO2 (R00268, EC 1.1.1.42). Catalysed by isocitrate dehydrogenase: Pcryo_0314, Pcryo_0315. Alternatively: Isocitrate + NADP+ <=> 2-Oxoglutarate + CO2 + NADPH + H+ (R00267, EC 1.1.1.42). Catalysed by isocitrate dehydrogenase: Pcryo_0314, Pcryo_0315.
(4) 2-Oxoglutarate + Enzyme N6-(lipoyl)lysine => [Dihydrolipoyllysine-residue succinyltransferase] S-succinyldihydrolipoyllysine. 2-Oxoglutarate + Thiamin diphosphate <=> 3-Carboxy-1-hydroxypropyl-ThPP + CO2 (R00621, EC 1.2.4.2). Catalysed by 2-oxoglutarate dehydrogenase E1 component: Pcryo_0111. Then: 3-Carboxy-1-hydroxypropyl-ThPP + Enzyme N6-(lipoyl)lysine <=> [Dihydrolipoyllysine-residue succinyltransferase] S-succinyldihydrolipoyllysine + Thiamin diphosphate (R03316, EC 1.2.4.2). Catalysed by 2-oxoglutarate dehydrogenase E1 component: Pcryo_0111. Alternatively: 2-Oxoglutarate + Enzyme N6-(lipoyl)lysine <=> [Dihydrolipoyllysine-residue succinyltransferase] S-succinyldihydrolipoyllysine + CO2 (R01700, EC 1.2.4.2). Catalysed by 2-oxoglutarate dehydrogenase E1 component: Pcryo_0111.
(5) [Dihydrolipoyllysine-residue succinyltransferase] S-succinyldihydrolipoyllysine => Succinyl-CoA + Enzyme N6-(dihydrolipoyl)lysine. Succinyl-CoA + Enzyme N6-(dihydrolipoyl)lysine <=> CoA + [Dihydrolipoyllysine-residue succinyltransferase] S-succinyldihydrolipoyllysine (R02570, EC 2.3.1.61). Catalysed by 2-oxoglutarate dehydrogenase E2 component (dihydrolipoamide succinyltransferase): Pcryo_0112.
(6) Enzyme N6-(dihydrolipoyl)lysine <=> Enzyme N6-(lipoyl)lysine. Enzyme N6-(dihydrolipoyl)lysine + NAD+ <=> Enzyme N6-(lipoyl)lysine + NADH + H+ (R07618, EC 1.8.1.4). Catalysed by dihydrolipoyl dehydrogenase: Pcryo_0113, Pcryo_0774.
(7) Succinyl-CoA <=> Succinate. ATP + Succinate + CoA <=> ADP + Orthophosphate + Succinyl-CoA (R00405, EC 6.2.1.5). Catalysed by succinyl-CoA synthetase alpha subunit: Pcryo_0115; succinyl-CoA synthetase beta subunit: Pcryo_0114. Alternatively: Succinyl-CoA + Acetate <=> Acetyl-CoA + Succinate (R10343, EC 2.8.3.18). Catalysed by succinyl-CoA:acetate CoA-transferase: Pcryo_1227.
(8) Succinate <=> Fumarate. Quinone + Succinate <=> Hydroquinone + Fumarate (R02164, EC 1.3.5.1). Catalysed by succinate dehydrogenase flavoprotein subunit: Pcryo_0109; succinate dehydrogenase iron-sulfur subunit: Pcryo_0110; succinate dehydrogenase cytochrome b subunit: Pcryo_0107; succinate dehydrogenase membrane anchor subunit: Pcryo_0108.
(9) Fumarate <=> (S)-Malate. (S)-Malate <=> Fumarate + H2O (R01082, EC 4.2.1.2). Catalysed by fumarate hydratase, class II: Pcryo_1894.
(10) (S)-Malate <=> Oxaloacetate. (S)-Malate + NAD+ <=> Oxaloacetate + NADH + H+ (R00342, EC 1.1.1.37). Catalysed by malate dehydrogenase: Pcryo_2044.

[Valine/isoleucine biosynthesis, pyruvate => valine / 2-oxobutanoate => isoleucine (module M00019, complete in this genome)]
(1) Pyruvate <=> (S)-2-Acetolactate. (S)-2-Acetolactate + CO2 <=> 2 Pyruvate (R00226, EC 2.2.1.6). Catalysed by acetolactate synthase I/II/III large subunit: Pcryo_0522, Pcryo_1549; acetolactate synthase I/III small subunit: Pcryo_0523.
(2) (S)-2-Acetolactate <=> 3-Hydroxy-3-methyl-2-oxobutanoic acid (R05071, EC 1.1.1.86). Catalysed by ketol-acid reductoisomerase: Pcryo_0524.
(3) 3-Hydroxy-3-methyl-2-oxobutanoic acid => (R)-2,3-Dihydroxy-3-methylbutanoate. (R)-2,3-Dihydroxy-3-methylbutanoate + NADP+ <=> 3-Hydroxy-3-methyl-2-oxobutanoic acid + NADPH + H+ (R04440, EC 1.1.1.86). Catalysed by ketol-acid reductoisomerase: Pcryo_0524.
- Alternative to steps 2-3: (S)-2-Acetolactate => (R)-2,3-Dihydroxy-3-methylbutanoate. (R)-2,3-Dihydroxy-3-methylbutanoate + NADP+ <=> (S)-2-Acetolactate + NADPH + H+ (R04439, EC 1.1.1.86). Catalysed by ketol-acid reductoisomerase: Pcryo_0524.
(4) (R)-2,3-Dihydroxy-3-methylbutanoate <=> 3-Methyl-2-oxobutanoic acid. (R)-2,3-Dihydroxy-3-methylbutanoate <=> 3-Methyl-2-oxobutanoic acid + H2O (R04441, EC 4.2.1.9). Catalysed by dihydroxy-acid dehydratase: Pcryo_1074.
(5) 3-Methyl-2-oxobutanoic acid <=> L-Valine. L-Valine + 2-Oxoglutarate <=> 3-Methyl-2-oxobutanoic acid + L-Glutamate (R01214, EC 2.6.1.42). Catalysed by branched-chain amino acid aminotransferase: Pcryo_1176.
(6) New starting compound: 2-Oxobutanoate <=> (S)-2-Aceto-2-hydroxybutanoate. Pyruvate + 2-Oxobutanoate <=> (S)-2-Aceto-2-hydroxybutanoate + CO2 (R08648, EC 2.2.1.6). Catalysed by acetolactate synthase I/II/III large subunit: Pcryo_0522, Pcryo_1549; acetolactate synthase I/III small subunit: Pcryo_0523.
(7) (S)-2-Aceto-2-hydroxybutanoate <=> (R)-3-Hydroxy-3-methyl-2-oxopentanoate (R05069, EC 1.1.1.86). Catalysed by ketol-acid reductoisomerase: Pcryo_0524.
(8) (R)-3-Hydroxy-3-methyl-2-oxopentanoate => (R)-2,3-Dihydroxy-3-methylpentanoate. (R)-2,3-Dihydroxy-3-methylpentanoate + NADP+ <=> (R)-3-Hydroxy-3-methyl-2-oxopentanoate + NADPH + H+ (R05068, EC 1.1.1.86). Catalysed by ketol-acid reductoisomerase: Pcryo_0524.
(9) (R)-2,3-Dihydroxy-3-methylpentanoate <=> (S)-3-Methyl-2-oxopentanoic acid. (R)-2,3-Dihydroxy-3-methylpentanoate <=> (S)-3-Methyl-2-oxopentanoic acid + H2O (R05070, EC 4.2.1.9). Catalysed by dihydroxy-acid dehydratase: Pcryo_1074.
(10) (S)-3-Methyl-2-oxopentanoic acid <=> L-Isoleucine. L-Isoleucine + 2-Oxoglutarate <=> (S)-3-Methyl-2-oxopentanoic acid + L-Glutamate (R02199, EC 2.6.1.42). Catalysed by branched-chain amino acid aminotransferase: Pcryo_1176.

[De novo purine biosynthesis, PRPP + glutamine => IMP (module M00048, complete in this genome)]
(1) 5-Phospho-alpha-D-ribose 1-diphosphate + L-Glutamine <=> 5-Phosphoribosylamine. 5-Phosphoribosylamine + Diphosphate + L-Glutamate <=> L-Glutamine + 5-Phospho-alpha-D-ribose 1-diphosphate + H2O (R01072, EC 2.4.2.14). Catalysed by amidophosphoribosyltransferase: Pcryo_1103.
(2) 5-Phosphoribosylamine <=> 5'-Phosphoribosylglycinamide. ATP + 5-Phosphoribosylamine + Glycine <=> ADP + Orthophosphate + 5'-Phosphoribosylglycinamide (R04144, EC 6.3.4.13). Catalysed by phosphoribosylamine---glycine ligase: Pcryo_1401.
(3) 5'-Phosphoribosylglycinamide <=> 5'-Phosphoribosyl-N-formylglycinamide. 10-Formyltetrahydrofolate + 5'-Phosphoribosylglycinamide <=> Tetrahydrofolate + 5'-Phosphoribosyl-N-formylglycinamide (R04325, EC 2.1.2.2). Catalysed by phosphoribosylglycinamide formyltransferase 1: Pcryo_1857.
(4) 5'-Phosphoribosyl-N-formylglycinamide <=> 2-(Formamido)-N1-(5'-phosphoribosyl)acetamidine. ATP + 5'-Phosphoribosyl-N-formylglycinamide + L-Glutamine + H2O <=> ADP + Orthophosphate + 2-(Formamido)-N1-(5'-phosphoribosyl)acetamidine + L-Glutamate (R04463, EC 6.3.5.3). Catalysed by phosphoribosylformylglycinamidine synthase: Pcryo_0208.
(5) 2-(Formamido)-N1-(5'-phosphoribosyl)acetamidine <=> Aminoimidazole ribotide. ATP + 2-(Formamido)-N1-(5'-phosphoribosyl)acetamidine <=> ADP + Orthophosphate + Aminoimidazole ribotide (R04208, EC 6.3.3.1). Catalysed by phosphoribosylformylglycinamidine cyclo-ligase: Pcryo_1856.
(6) Aminoimidazole ribotide <=> 5-Carboxyamino-1-(5-phospho-D-ribosyl)imidazole. ATP + Aminoimidazole ribotide + HCO3- <=> ADP + Orthophosphate + 5-Carboxyamino-1-(5-phospho-D-ribosyl)imidazole (R07404, EC 6.3.4.18). Catalysed by 5-(carboxyamino)imidazole ribonucleotide synthase: Pcryo_0302.
(7) 5-Carboxyamino-1-(5-phospho-D-ribosyl)imidazole <=> 1-(5-Phospho-D-ribosyl)-5-amino-4-imidazolecarboxylate (R07405, EC 5.4.99.18). Catalysed by 5-(carboxyamino)imidazole ribonucleotide mutase: Pcryo_0303.
(8) 1-(5-Phospho-D-ribosyl)-5-amino-4-imidazolecarboxylate <=> 1-(5'-Phosphoribosyl)-5-amino-4-(N-succinocarboxamide)-imidazole. ATP + 1-(5-Phospho-D-ribosyl)-5-amino-4-imidazolecarboxylate + L-Aspartate <=> ADP + Orthophosphate + 1-(5'-Phosphoribosyl)-5-amino-4-(N-succinocarboxamide)-imidazole (R04591, EC 6.3.2.6). Catalysed by phosphoribosylaminoimidazole-succinocarboxamide synthase: Pcryo_0160.
(9) 1-(5'-Phosphoribosyl)-5-amino-4-(N-succinocarboxamide)-imidazole <=> 1-(5'-Phosphoribosyl)-5-amino-4-imidazolecarboxamide. 1-(5'-Phosphoribosyl)-5-amino-4-(N-succinocarboxamide)-imidazole <=> Fumarate + 1-(5'-Phosphoribosyl)-5-amino-4-imidazolecarboxamide (R04559, EC 4.3.2.2). Catalysed by adenylosuccinate lyase: Pcryo_1146.
(10) 1-(5'-Phosphoribosyl)-5-amino-4-imidazolecarboxamide <=> 1-(5'-Phosphoribosyl)-5-formamido-4-imidazolecarboxamide. 10-Formyltetrahydrofolate + 1-(5'-Phosphoribosyl)-5-amino-4-imidazolecarboxamide <=> Tetrahydrofolate + 1-(5'-Phosphoribosyl)-5-formamido-4-imidazolecarboxamide (R04560, EC 2.1.2.3). Catalysed by phosphoribosylaminoimidazolecarboxamide formyltransferase / IMP cyclohydrolase: Pcryo_1651.
(11) 1-(5'-Phosphoribosyl)-5-formamido-4-imidazolecarboxamide <=> IMP. IMP + H2O <=> 1-(5'-Phosphoribosyl)-5-formamido-4-imidazolecarboxamide (R01127, EC 3.5.4.10). Catalysed by phosphoribosylaminoimidazolecarboxamide formyltransferase / IMP cyclohydrolase: Pcryo_1651.

[Heme biosynthesis, plants and bacteria, glutamate => heme (module M00121, complete in this genome)]
(1) L-Glutamate <=> L-Glutamyl-tRNA(Glu). tRNA(Glu) + L-Glutamate + ATP <=> L-Glutamyl-tRNA(Glu) + Diphosphate + AMP (R05578, EC 6.1.1.17). Catalysed by glutamyl-tRNA synthetase: Pcryo_2381.
(2) L-Glutamyl-tRNA(Glu) <=> (S)-4-Amino-5-oxopentanoate. L-Glutamyl-tRNA(Glu) + NADPH + H+ <=> (S)-4-Amino-5-oxopentanoate + tRNA(Glu) + NADP+ (R04109, EC 1.2.1.70). Catalysed by glutamyl-tRNA reductase: Pcryo_0189.
(3) (S)-4-Amino-5-oxopentanoate <=> 5-Aminolevulinate. 5-Aminolevulinate <=> (S)-4-Amino-5-oxopentanoate (R02272, EC 5.4.3.8). Catalysed by glutamate-1-semialdehyde 2,1-aminomutase: Pcryo_0171.
(4) 5-Aminolevulinate <=> Porphobilinogen. 2 5-Aminolevulinate <=> Porphobilinogen + 2 H2O (R00036, EC 4.2.1.24). Catalysed by porphobilinogen synthase: Pcryo_1760.
(5) Porphobilinogen <=> Hydroxymethylbilane. 4 Porphobilinogen + H2O <=> Hydroxymethylbilane + 4 Ammonia (R00084, EC 2.5.1.61). Catalysed by hydroxymethylbilane synthase: Pcryo_0098.
(6) Hydroxymethylbilane <=> Uroporphyrinogen III. Hydroxymethylbilane <=> Uroporphyrinogen III + H2O (R03165, EC 4.2.1.75). Catalysed by uroporphyrinogen-III synthase: Pcryo_0099.
(7) Uroporphyrinogen III <=> Coproporphyrinogen III. Uroporphyrinogen III <=> Coproporphyrinogen III + 4 CO2 (R03197, EC 4.1.1.37). Catalysed by uroporphyrinogen decarboxylase: Pcryo_1681.
(8) Coproporphyrinogen III <=> Protoporphyrinogen IX. Coproporphyrinogen III + Oxygen <=> Protoporphyrinogen IX + 2 CO2 + 2 H2O (R03220, EC 1.3.3.3). Catalysed by coproporphyrinogen III oxidase: Pcryo_0243. Alternatively: Coproporphyrinogen III + 2 S-Adenosyl-L-methionine <=> Protoporphyrinogen IX + 2 CO2 + 2 L-Methionine + 2 5'-Deoxyadenosine (R06895, EC 1.3.98.3). Catalysed by oxygen-independent coproporphyrinogen III oxidase: Pcryo_2449.
(9) Protoporphyrinogen IX <=> Protoporphyrin. Protoporphyrinogen IX + 3 Acceptor <=> Protoporphyrin + 3 Reduced acceptor (R12605, EC 1.3.99.-). Catalysed by protoporphyrinogen IX oxidase: Pcryo_2151.
(10) Protoporphyrin <=> Heme. Protoporphyrin + Fe2+ <=> Heme + 2 H+ (R00310, EC 4.98.1.1). Catalysed by protoporphyrin/coproporphyrin ferrochelatase: Pcryo_0415.

[Lysine biosynthesis, succinyl-DAP pathway, aspartate => lysine (module M00016, complete in this genome)]
(1) L-Aspartate <=> 4-Phospho-L-aspartate. ATP + L-Aspartate <=> ADP + 4-Phospho-L-aspartate (R00480, EC 2.7.2.4). Catalysed by aspartate kinase: Pcryo_1639.
(2) 4-Phospho-L-aspartate <=> L-Aspartate 4-semialdehyde. L-Aspartate 4-semialdehyde + Orthophosphate + NADP+ <=> 4-Phospho-L-aspartate + NADPH + H+ (R02291, EC 1.2.1.11). Catalysed by aspartate-semialdehyde dehydrogenase: Pcryo_1701.
(3) L-Aspartate 4-semialdehyde <=> (2S,4S)-4-Hydroxy-2,3,4,5-tetrahydrodipicolinate. L-Aspartate 4-semialdehyde + Pyruvate <=> (2S,4S)-4-Hydroxy-2,3,4,5-tetrahydrodipicolinate + H2O (R10147, EC 4.3.3.7). Catalysed by 4-hydroxy-tetrahydrodipicolinate synthase: Pcryo_0158, Pcryo_1217.
